Drug metabolism - other enzymes - Halomonas sp. RT37
KEGG pathway hart00983
Organism: Halomonas sp. RT37
The steps and any description are KEGG's general ones. This genome's genes are matched to them by orthology.
Only part of this genome's gene assignments is listed here.
Class: Metabolism > Xenobiotics biodegradation and metabolism

[Reactions]
- 5-Fluorodeoxyuridine triphosphate => 5-Fluorodeoxyuridine monophosphate. 5-Fluorodeoxyuridine triphosphate + H2O <=> 5-Fluorodeoxyuridine monophosphate + Diphosphate (R11896, EC 3.6.1.23). Catalysed by dUTP diphosphatase: dut (NFG58_17945).
- 6-Thioxanthine 5'-monophosphate => 6-Thioguanosine monophosphate. 6-Thioxanthine 5'-monophosphate + ATP + L-Glutamine + H2O <=> 6-Thioguanosine monophosphate + AMP + Diphosphate + L-Glutamate (R08244, EC 6.3.5.2). Catalysed by GMP synthase (glutamine-hydrolysing): guaA (NFG58_17165).
